A KEGG organism pathway
Organism: Xylella fastidiosa Hib4 (Prokaryotes > Bacteria > other Gammaproteobacteria > Xylella)
Projected from a reference pathway through KEGG orthologs, so not all of it need apply to this organism.

Reactions
- Phenylpyruvate <=> L-Phenylalanine. L-Phenylalanine + 2-Oxoglutarate <=> Phenylpyruvate + L-Glutamate (R00694, EC 2.6.1.57, 2.6.1.9). Catalysed by histidinol-phosphate aminotransferase: XFHB_08545; aromatic-amino-acid transaminase: XFHB_00145.
- D-Phenylalanine => Phenylpyruvate. D-Phenylalanine + H2O + Quinone <=> Phenylpyruvate + Ammonia + Hydroquinone (R01374, EC 1.4.5.1). Catalysed by D-amino-acid dehydrogenase: XFHB_11080.
- L-Phenylalanine => 2-Phenylacetamide. L-Phenylalanine + Oxygen <=> 2-Phenylacetamide + CO2 (R00698, EC 1.11.1.21). Catalysed by catalase-peroxidase: katG (XFHB_08610).

The pathway described above: Phenylalanine metabolism - Xylella fastidiosa Hib4
KEGG pathway xfh00360
Class: Metabolism > Amino acid metabolism
